Organism: Saccharomyces cerevisiae
Category: Metabolite Pathway / Metabolic

Description
The biosynthesis of cardiolipin (CL) begins in the endoplasmic reticulum. Glycerone phosphate interacts with an NADPH resulting in the release of NADP and glycerol 3-phosphate. Glycerol 3-phosphate reacts with glycerol-3-phosphate O-acyltransferase resulting in the release of 1-acyl-sn-glycerol 3-phosphate (lysophosphatidic acid or LysoPA). The resulting compound reacts with an acyl-CoA via lysophosphatidate acyltransferase, resulting in the release of a phosphatidic acid (PA or 1,2-diacyl-sn-glycerol 3-phosphate). Phosphatidic acid is transported to the mitochondrial outer membrane. Once in, it gets transported into the mitochondrial inner membrane. The phosphatidic acid reacts with cytidine triphosphate through a phosphatidate cytidyltransferase resulting in the release of a CDP-diacylglycerol (CDP-DG). The resulting compound reacts with a glycerol 3-phosphate through a CDP-diacylglycerol-glycerol-3-phosphate 3-phosphatidyltransferase resulting in the release of cytidine monophosphate and phosphatidylglycerophosphate (PGP). PGP reacts with phosphatidylglycerophosphatase GEP4 resulting in the release of phosphatidylglycerol (PG). PG reacts with a CDP-DG through a cardiolipin synthase resulting in the release of CL and cytidine monophosphate. Cardiolipin remodelling begins with the removal of an acyl chain to form 1-monolysocardiolipin (1-MLCL) via the lipase Cld1p. This is followed by the enzyme Taz1p transferring an acyl chain from a phospholipid (e.g. phosphatidylcholine) to reform cardiolipin.

Reactions
1. Hydrogen Ion + Glycerone phosphate + NADPH => NADP + Glycerol 3-phosphate
2. (2E)-Hexadecenoyl-CoA + Glycerol 3-phosphate => Coenzyme A + 1-palmitoylglycerol 3-phosphate; enzyme: Glycerol-3-phosphate O-acyltransferase (GPT2, SCT1)
3. Palmityl-CoA + 1-palmitoylglycerol 3-phosphate => Coenzyme A + PA(14:0/15:1(9Z)); enzyme: oleoyl-CoA: lysophosphatidate acyltransferase (LOA1, ALE1, TGL4, SLC1, TGL5)
4. Transport: PA(14:0/15:1(9Z)) [Mitochondrial Outer Membrane] => PA(14:0/15:1(9Z)) [Inner Membrane]; transporter: Ups1/Mdm35p heterodimer (UPS1, MDM35)
5. Transport: PA(14:0/15:1(9Z)) [Endoplasmic Reticulum] => PA(14:0/15:1(9Z)) [Mitochondrial Outer Membrane]; transporter: ERMES COMPLEX (MMM1, MDM12, MDM10, MDM34)
6. Cytidine triphosphate + PA(14:0/15:1(9Z)) + Hydrogen Ion => CDP-DG(14:0/15:1(9Z)) + Pyrophosphate; enzyme: Phosphatidate cytidylyltransferase (CDS1, TAM41); EC 2.7.7.41
7. CDP-DG(14:0/15:1(9Z)) + Glycerol 3-phosphate => Cytidine monophosphate + PGP(16:0/16:0) + Hydrogen Ion; enzyme: CDP-diacylglycerol--glycerol-3-phosphate 3-phosphatidyltransferase (PGS1); EC 2.7.8.5
8. Water + PGP(16:0/16:0) => PG(16:0/16:0) + Phosphate; enzyme: Phosphatidylglycerophosphatase GEP4, mitochondrial (GEP4); EC 3.1.3.27
9. PG(16:0/16:0) + CDP-DG(20:1(13Z)/23:1(11Z)) => Cytidine monophosphate + Hydrogen Ion + CL(14:0/15:1(9Z)/20:1(13Z)/23:1(11Z)); enzyme: Cardiolipin synthase (CMP-forming) (CRD1); EC 2.7.8.41
10. CL(14:0/15:1(9Z)/20:1(13Z)/23:1(11Z)) => CL(14:0/15:1(9Z)/20:1(13Z)/23:1(11Z)) (the change is not specified)
11. CL(14:0/15:1(9Z)/20:1(13Z)/23:1(11Z)) => 1-MLCL(0:0/16:0/16:0/16:0); enzyme: lipase Cldp1 (CENPK1137D_3078)
12. 1-MLCL(0:0/16:0/16:0/16:0) => 2-MLCL(16:0/16:0/16:0/0:0)
13. 2-MLCL(16:0/16:0/16:0/0:0) => 2-MLCL(16:0/16:0/16:0/0:0) (the change is not specified)
14. 2-MLCL(16:0/16:0/16:0/0:0) => CL(14:0/15:1(9Z)/20:1(13Z)/23:1(11Z)); enzyme: transacylase Taz1p (CENPK1137D_1833)

Proteins
Glycerol-3-phosphate O-acyltransferase 2 (GPT2, P36148); Glycerol-3-phosphate O-acyltransferase 1 (SCT1, P32784); acyl-CoA:lyso-phospholipid acyltransferase (ALE1, Q08548); Probable 1-acyl-sn-glycerol-3-phosphate acyltransferase (SLC1, P33333); Lipase 4 (TGL4, P36165); Lysophosphatidic acid:oleoyl-CoA acyltransferase 1 (LOA1, Q06508); Lipase 5 (TGL5, Q12043); CDP-diacylglycerol--glycerol-3-phosphate 3-phosphatidyltransferase (PGS1, P25578); Phosphatidate cytidylyltransferase, mitochondrial (TAM41, P53230); Phosphatidylglycerophosphatase GEP4, mitochondrial (GEP4, P38812); Protein UPS1, mitochondrial (UPS1, Q05776); Mitochondrial distribution and morphology protein 34 (MDM34, P53083); Phosphatidate cytidylyltransferase (CDS1, P38221); Mitochondrial distribution and morphology protein 35 (MDM35, O60200); Maintenance of mitochondrial morphology protein 1 (MMM1, P41800); Mitochondrial distribution and morphology protein 10 (MDM10, P18409); Mitochondrial distribution and morphology protein 12 (MDM12, Q92328); Cardiolipin synthase (CMP-forming) (CRD1, Q07560); lipase Cldp1 (CENPK1137D_3078, N1P9W4); transacylase Taz1p (CENPK1137D_1833, N1NWI7)

Metabolites
(2E)-Hexadecenoyl-CoA; 1-MLCL(0:0/16:0/16:0/16:0); 1-palmitoylglycerol 3-phosphate; 2-MLCL(16:0/16:0/16:0/0:0); CDP-DG(14:0/15:1(9Z)); CDP-DG(20:1(13Z)/23:1(11Z)); CL(14:0/15:1(9Z)/20:1(13Z)/23:1(11Z)); Coenzyme A; Cytidine monophosphate; Cytidine triphosphate; Glycerol 3-phosphate; Glycerone phosphate; Hydrogen Ion; NADP; NADPH; PA(14:0/15:1(9Z)); PG(16:0/16:0); PGP(16:0/16:0); Palmityl-CoA; Phosphate; Pyrophosphate; Water

References
PMID 8196651, PMID 7961476, PMID 15210723, PMID 7476212, PMID 8789261, PMID 9169874, PMID 11544256, PMID 8196765, PMID 24374639, PMID 7608137, PMID 1332308, PMID 8972579, PMID 8203164

Pathway: Cardiolipin Biosynthesis CL(14:0/15:1(9Z)/20:1(13Z)/23:1(11Z)) (SMP0008095, PW008953)